One subsystem of AGORA 1.03 Fusobacterium nucleatum subsp. vincentii 3_1_27, a genome-scale metabolic model of Fusobacterium nucleatum subsp. vincentii 3_1_27: 32 reactions and 21 genes.

1. Cobinamide adenyltransferase, EC 2.5.1.17
   ATP + Cobinamide + H+ <=> Adenosyl cobinamide + triphosphate(5-)  (cytosol)
   Genes: 469602.3.peg.148 or 469602.3.peg.641

2. Adenosyl cobinamide kinase, EC 2.7.1.156
   Adenosyl cobinamide + ATP => Adenosyl cobinamide phosphate + ADP + H+  (cytosol)
   Genes: 469602.3.peg.1027

3. Adenosyl cobinamide phosphate guanyltransferase, EC 2.7.7.62
   Adenosyl cobinamide phosphate + GTP + H+ => Adenosine-GDP-cobinamide + Diphosphate  (cytosol)
   Genes: 469602.3.peg.1027

4. Adenosylcobalamin 5-phosphate synthase, EC 2.7.8.26
   Adenosine-GDP-cobinamide + N1-(alpha-D-ribosyl)-5,6-dimethylbenzimidazole => Adenosylcobalamin + GMP + H+  (cytosol)
   Genes: 469602.3.peg.1028

5. cob(I)alamin adenosyltransferase, EC 2.5.1.17
   ATP + Cob(I)alamin + H+ <=> Adenosylcobalamin + triphosphate(5-)  (cytosol)
   Genes: 469602.3.peg.148 or 469602.3.peg.641

6. Adenosyl cobinamide kinase (GTP)
   Adenosyl cobinamide + GTP => Adenosyl cobinamide phosphate + GDP + H+  (cytosol)
   Genes: 469602.3.peg.1027

7. precorrin-3B C17-methyltransferase, EC 2.1.1.131
   S-Adenosyl-L-methionine + Precorrin 3B => S-Adenosyl-L-homocysteine + 3 H+ + Precorrin 4  (cytosol)
   Genes: 469602.3.peg.993

8. precorrin-4 C11-methyltransferase, EC 2.1.1.133
   S-Adenosyl-L-methionine + Precorrin 4 => S-Adenosyl-L-homocysteine + H+ + Precorrin 5  (cytosol)
   Genes: 469602.3.peg.984

9. precorrin-6A reductase, EC 1.3.1.54
   H+ + NADPH + Precorrin 6A => NADP+ + Precorrin 6B  (cytosol)
   Genes: 469602.3.peg.994

10. precorrin-6Y C5,15-methyltransferase (decarboxylating), EC 2.1.1.132
   2 S-Adenosyl-L-methionine + Precorrin 6B => 2 S-Adenosyl-L-homocysteine + CO2 + 2 H+ + Precorrin 8  (cytosol)
   Genes: 469602.3.peg.978 and 469602.3.peg.980

11. precorrin-8X methylmutase, EC 5.4.99.61
   H+ + Precorrin 8 => Hydrogenobyrinate  (cytosol)
   Genes: 469602.3.peg.974

12. Hydrogenobyrinate  <=> Hydrogenobyrinate a,c diamide
   2 ATP + 2 L-glutamine + H2O + Hydrogenobyrinate => 2 ADP + 2 L-glutamate(1-) + H+ + Hydrogenobyrinate a,c diamide + Diphosphate  (cytosol)
   Genes: 469602.3.peg.972

13. alpha-ribazole 5-phosphate phosphatase, EC 3.1.3.73
   N1-(5-Phospho-alpha-D-ribosyl)-5,6-dimethylbenzimidazole + H2O => phosphate + N1-(alpha-D-ribosyl)-5,6-dimethylbenzimidazole  (cytosol)
   Genes: 469602.3.peg.1029

14. threonine-phosphate decarboxylase
   H+ + L-Threonine O-3-phosphate => D-1-Aminopropan-2-ol O-phosphate + CO2  (cytosol)
   Genes: 469602.3.peg.971

15. adenosylcobinamide-phosphate synthase, EC 6.3.1.10
   adenosyl-cobyric acid + D-1-Aminopropan-2-ol O-phosphate + ATP => Adenosyl cobinamide phosphate + ADP + H+ + phosphate  (cytosol)
   Genes: 469602.3.peg.969

16. uroporphyrinogen methyltransferase, EC 2.1.1.107
   2 S-Adenosyl-L-methionine + Uroporphyrinogen III => 2 S-Adenosyl-L-homocysteine + dihydrosirohydrochlorin + H+  (cytosol)
   Genes: 469602.3.peg.771

17. precorrin-2 C20-methyltransferase, EC 2.1.1.130
   S-Adenosyl-L-methionine + dihydrosirohydrochlorin => S-Adenosyl-L-homocysteine + H+ + Precorrin 3 A  (cytosol)
   Genes: 469602.3.peg.983

18. sirohydrochlorin dehydrogenase (NAD), EC 1.3.1.76
   dihydrosirohydrochlorin + NAD+ => H+ + NADH + sirohydrochlorin  (cytosol)
   Genes: 469602.3.peg.1362 or 469602.3.peg.771

19. sirohydrochlorin cobaltochelatase, irreversible
   Co2+ + sirohydrochlorin => cobalt-precorrin 2 + H+  (cytosol)
   Genes: 469602.3.peg.681

20. precorrin-2 C20-methyltransferase, EC 2.1.1.151
   S-Adenosyl-L-methionine + cobalt-precorrin 2 => S-Adenosyl-L-homocysteine + cobalt-precorrin 3 + H+  (cytosol)
   Genes: 469602.3.peg.983

21. precorrin-3B C17-methyltransferase, EC 2.1.1.131
   S-Adenosyl-L-methionine + cobalt-precorrin 3 => S-Adenosyl-L-homocysteine + cobalt-precorrin 4  (cytosol)
   Genes: 469602.3.peg.993

22. precorrin-4 C11-methyltransferase, EC 2.1.1.133
   S-Adenosyl-L-methionine + cobalt-precorrin 4 => S-Adenosyl-L-homocysteine + cobalt-precorrin 5 + H+  (cytosol)
   Genes: 469602.3.peg.984

23. precorrin-5 C1-methyltransferase, EC 2.1.1.-
   S-Adenosyl-L-methionine + cobalt-precorrin 5 + H2O => acetaldehyde + S-Adenosyl-L-homocysteine + cobalt-precorrin 6 + H+  (cytosol)
   Genes: 469602.3.peg.977

24. precorrin-6A reductase, EC 1.3.1.54
   cobalt-precorrin 6 + H+ + NADPH => cobalt-dihydro-precorrin 6 + NADP+  (cytosol)
   Genes: 469602.3.peg.994

25. precorrin-6Y C5,15-methyltransferase (decarboxylating), EC 2.1.1.132
   2 S-Adenosyl-L-methionine + cobalt-dihydro-precorrin 6 => 2 S-Adenosyl-L-homocysteine + CO2 + cobalt-precorrin 8 + H+  (cytosol)
   Genes: 469602.3.peg.978

26. precorrin-8X methylmutase, EC 5.4.99.60
   cobalt-precorrin 8 <=> Cobyrinate  (cytosol)
   Genes: 469602.3.peg.974

27. Cob(II)yrinate a,c-diamide synthase (glutamine-hydrolysing)
   2 ATP + Cobyrinate + 2 L-glutamine + H2O => 2 ADP + Cob(II)yrinate a,c diamide + 2 L-glutamate(1-) + H+ + Diphosphate  (cytosol)
   Genes: 469602.3.peg.972

28. cob(II)yrinic acid a,c-diamide reductase
   2 Cob(II)yrinate a,c diamide + NADH => 2 Cob(I)yrinate a,c diamide + H+ + NAD+  (cytosol)
   Genes: 469602.3.peg.972

29. cob(I)yrinic acid a,c-diamide adenosyltransferase, EC 2.5.1.17
   ATP + Cob(I)yrinate a,c diamide + H+ => Adenosyl cobyrinate diamide + triphosphate(5-)  (cytosol)
   Genes: 469602.3.peg.148 or 469602.3.peg.641

30. adenosylcobyric acid synthase (glutamine-hydrolysing), EC 6.3.5.10
   Adenosyl cobyrinate diamide + 4 ATP + 4 L-glutamine + 4 H2O => adenosyl-cobyric acid + 4 ADP + 4 L-glutamate(1-) + 4 H+ + 4 phosphate  (cytosol)
   Genes: 469602.3.peg.377 or 469602.3.peg.967

31. adenosylcobinamide-phosphate synthase, EC 6.3.1.10
   adenosyl-cobyric acid + 1-Aminopropan-2-ol + ATP => Adenosyl cobinamide + ADP + H+ + phosphate  (cytosol)
   Genes: 469602.3.peg.969

32. sirohydrochlorin ferrochelatase, EC 4.99.1.4
   Fe2+ + sirohydrochlorin => 3 H+ + Siroheme  (cytosol)
   Genes: 469602.3.peg.1362

Subsystem: Vitamin B12 metabolism